Unassigned in an organism or community that the file does not name (part 2 of 2)
Subsystem of iEco1712_pan (laurashub/BMI206IndividualProject), a genome-scale metabolic model of an organism or community that the file does not name. It holds 345 reactions and 50 genes.

reaction | equation | compartment | EC | gene rule | PMID
r_EX_GALUR_E: D-Galacturonate exchange | D-Galacturonate (m_galur_e) <-> D-Galacturonate (m_galur_b) | extracellular | - | NONE | -
r_EX_GAL_BD_E: beta D-Galactose exchange | beta D-Galactose (m_gal_bd_e) <-> beta D-Galactose (m_gal_bd_b) | extracellular | - | NONE | -
r_EX_GAL_E: D-Galactose exchange | D-Galactose (m_gal_e) <-> D-Galactose (m_gal_b) | extracellular | - | NONE | -
r_EX_GAM6P_E: D-Glucosamine 6-phosphate exchange | D-Glucosamine 6-phosphate (m_gam6p_e) <-> D-Glucosamine 6-phosphate (m_gam6p_b) | extracellular | - | NONE | -
r_EX_GAM_E: D-Glucosamine exchange | D-Glucosamine (m_gam_e) <-> D-Glucosamine (m_gam_b) | extracellular | - | NONE | -
r_EX_GBBTN_E: gamma-butyrobetaine exchange | gamma-butyrobetaine (m_gbbtn_e) <-> gamma-butyrobetaine (m_gbbtn_b) | extracellular | - | NONE | -
r_EX_GDP_E: GDP exchange | GDP (m_gdp_e) <-> GDP (m_gdp_b) | extracellular | - | NONE | -
r_EX_GLCN_E: D-Gluconate exchange | D-Gluconate (m_glcn_e) <-> D-Gluconate (m_glcn_b) | extracellular | - | NONE | -
r_EX_GLCR_E: D-Glucarate exchange | D-Glucarate (m_glcr_e) <-> D-Glucarate (m_glcr_b) | extracellular | - | NONE | -
r_EX_GLCUR1P_E: D-Glucuronate 1-phosphate exchange | D-Glucuronate 1-phosphate (m_glcur1p_e) <-> D-Glucuronate 1-phosphate (m_glcur1p_b) | extracellular | - | NONE | -
r_EX_GLCUR_E: D-Glucuronate exchange | D-Glucuronate (m_glcur_e) <-> D-Glucuronate (m_glcur_b) | extracellular | - | NONE | -
r_EX_GLC_E: D-Glucose exchange | D-Glucose (m_glc_d_e) <-> D-Glucose (m_glc_d_b) | extracellular | - | NONE | -
r_EX_GLN_L_E: L-Glutamine exchange | L-Glutamine (m_gln_l_e) <-> L-Glutamine (m_gln_l_b) | extracellular | - | NONE | -
r_EX_GLU_L_E: L-Glutamate exchange | L-Glutamate (m_glu_l_e) <-> L-Glutamate (m_glu_l_b) | extracellular | - | NONE | -
r_EX_GLYALD_E: D-Glyceraldehyde exchange | D-Glyceraldehyde (m_glyald_e) <-> D-Glyceraldehyde (m_glyald_b) | extracellular | - | NONE | -
r_EX_GLYB_E: Glycine betaine exchange | Glycine betaine (m_glyb_e) <-> Glycine betaine (m_glyb_b) | extracellular | - | NONE | -
r_EX_GLYC2P_E: Glycerol 2-phosphate exchange | Glycerol 2-phosphate (m_glyc2p_e) <-> Glycerol 2-phosphate (m_glyc2p_b) | extracellular | - | NONE | -
r_EX_GLYC3P_E: Glycerol 3-phosphate exchange | Glycerol 3-phosphate (m_glyc3p_e) <-> Glycerol 3-phosphate (m_glyc3p_b) | extracellular | - | NONE | -
r_EX_GLYCLT_E: Glycolate exchange | Glycolate (m_glyclt_e) <-> Glycolate (m_glyclt_b) | extracellular | - | NONE | -
r_EX_GLYC_E: Glycerol exchange | Glycerol (m_glyc_e) <-> Glycerol (m_glyc_b) | extracellular | - | NONE | -
r_EX_GLYC_R_E: (R)-Glycerate exchange | (R)-Glycerate (m_glyc_r_e) <-> (R)-Glycerate (m_glyc_r_b) | extracellular | - | NONE | -
r_EX_GLY_E: Glycine exchange | Glycine (m_gly_e) <-> Glycine (m_gly_b) | extracellular | - | NONE | -
r_EX_GMP_E: GMP exchange | GMP (m_gmp_e) <-> GMP (m_gmp_b) | extracellular | - | NONE | -
r_EX_GSN_E: Guanosine exchange | Guanosine (m_gsn_e) <-> Guanosine (m_gsn_b) | extracellular | - | NONE | -
r_EX_GTHOX_E: Oxidized glutathione exchange | Oxidized glutathione (m_gthox_e) <-> Oxidized glutathione (m_gthox_b) | extracellular | - | NONE | -
r_EX_GTHRD_E: Reduced glutathione exchange | Reduced glutathione (m_gthrd_e) <-> Reduced glutathione (m_gthrd_b) | extracellular | - | NONE | -
r_EX_GTP_E: GTP exchange | GTP (m_gtp_e) <-> GTP (m_gtp_b) | extracellular | - | NONE | -
r_EX_GUA_E: Guanine exchange | Guanine (m_gua_e) <-> Guanine (m_gua_b) | extracellular | - | NONE | -
r_EX_H2O2_E: Hydrogen peroxide exchange | Hydrogen peroxide (m_h2o2_e) <-> Hydrogen peroxide (m_h2o2_b) | extracellular | - | NONE | -
r_EX_H2O_E: H2O exchange | H2O (m_h2o_e) <-> H2O (m_h2o_b) | extracellular | - | NONE | -
r_EX_H2S_E: Hydrogen sulfide exchange | Hydrogen sulfide (m_h2s_e) <-> Hydrogen sulfide (m_h2s_b) | extracellular | - | NONE | -
r_EX_H2_E: H2 exchange | H2 (m_h2_e) <-> H2 (m_h2_b) | extracellular | - | NONE | -
r_EX_HACOLIPA_E: hepta-acylated core oligosaccharide lipid A (E. coli) exchange | hepta-acylated core oligosaccharide lipid A (E. coli) (m_hacolipa_e) <-> hepta-acylated core oligosaccharide lipid A (E. coli) (m_hacolipa_b) | extracellular | - | NONE | -
r_EX_HALIPA_E: hepta-acylated KDO(2)-lipid (A) exchange | hepta-acylated KDO(2)-lipid (A) (m_halipa_e) <-> hepta-acylated KDO(2)-lipid (A) (m_halipa_b) | extracellular | - | NONE | -
r_EX_HDCA_E: Hexadecanoate (n-C16:0) exchange | Hexadecanoate (n-C16:0) (m_hdca_e) <-> Hexadecanoate (n-C16:0) (m_hdca_b) | extracellular | - | NONE | -
r_EX_HDCEA_E: hexadecenoate (n-C16:1) exchange | Hexadecenoate (n-C16:1) (m_hdcea_e) <-> Hexadecenoate (n-C16:1) (m_hdcea_b) | extracellular | - | NONE | -
r_EX_HG2_E: Hg2+ exchange | Hg2+ (m_hg2_e) <-> Hg2+ (m_hg2_b) | extracellular | - | NONE | -
r_EX_HIS_L_E: L-Histidine exchange | L-Histidine (m_his_l_e) <-> L-Histidine (m_his_l_b) | extracellular | - | NONE | -
r_EX_HOM_L_E: L-Homoserine exchange | L-Homoserine (m_hom_l_e) <-> L-Homoserine (m_hom_l_b) | extracellular | - | NONE | -
r_EX_HXAN_E: Hypoxanthine exchange | Hypoxanthine (m_hxan_e) <-> Hypoxanthine (m_hxan_b) | extracellular | - | NONE | -
r_EX_HXA_E: Hexanoate (n-C6:0) exchange | Hexanoate (n-C6:0) (m_hxa_e) <-> Hexanoate (n-C6:0) (m_hxa_b) | extracellular | - | NONE | -
r_EX_H_E: H+ exchange | H+ (m_h_e) <-> H+ (m_h_b) | extracellular | - | NONE | -
r_EX_IDON_L_E: L-Idonate exchange | L-Idonate (m_idon_l_e) <-> L-Idonate (m_idon_l_b) | extracellular | - | NONE | -
r_EX_ILE_L_E: L-Isoleucine exchange | L-Isoleucine (m_ile_l_e) <-> L-Isoleucine (m_ile_l_b) | extracellular | - | NONE | -
r_EX_IMP_E: IMP exchange | IMP (m_imp_e) <-> IMP (m_imp_b) | extracellular | - | NONE | -
r_EX_INDOLE_E: Indole exchange | Indole (m_indole_e) <-> Indole (m_indole_b) | extracellular | - | NONE | -
r_EX_INOST_E: myo-Inositol exchange | myo-Inositol (m_inost_e) <-> myo-Inositol (m_inost_b) | extracellular | - | NONE | -
r_EX_INS_E: Inosine exchange | Inosine (m_ins_e) <-> Inosine (m_ins_b) | extracellular | - | NONE | -
r_EX_ISETAC_E: Isethionic acid exchange | Isethionic acid (m_isetac_e) <-> Isethionic acid (m_isetac_b) | extracellular | - | NONE | -
r_EX_KDO2LIPID4_E: KDO(2)-lipid IV(A) exchange | KDO(2)-lipid IV(A) (m_kdo2lipid4_e) <-> KDO(2)-lipid IV(A) (m_kdo2lipid4_b) | extracellular | - | NONE | -
r_EX_K_E: K+ exchange | potassium (m_k_e) <-> potassium (m_k_b) | extracellular | - | NONE | -
r_EX_LAC_D_E: D-lactate exchange | D-Lactate (m_lac_d_e) <-> D-Lactate (m_lac_d_b) | extracellular | - | NONE | -
r_EX_LAC_L_E: L-Lactate exchange | L-Lactate (m_lac_l_e) <-> L-Lactate (m_lac_l_b) | extracellular | - | NONE | -
r_EX_LALADGLUMDAPDALA_E: L-alanine-D-glutamate-meso-2,6-diaminoheptanedioate-D-alanine exchange | L-alanine-D-glutamate-meso-2,6-diaminoheptanedioate-D-alanine (m_laladglumdapdala_e) <-> L-alanine-D-glutamate-meso-2,6-diaminoheptanedioate-D-alanine (m_laladglumdapdala_b) | extracellular | - | NONE | -
r_EX_LALADGLUMDAP_E: L-alanine-D-glutamate-meso-2,6-diaminoheptanedioate exchange | L-alanine-D-glutamate-meso-2,6-diaminoheptanedioate (m_laladglumdap_e) <-> L-alanine-D-glutamate-meso-2,6-diaminoheptanedioate (m_laladglumdap_b) | extracellular | - | NONE | -
r_EX_LCTS_E: Lactose exchange | Lactose (m_lcts_e) <-> Lactose (m_lcts_b) | extracellular | - | NONE | -
r_EX_LEU_L_E: L-Leucine exchange | L-Leucine (m_leu_l_e) <-> L-Leucine (m_leu_l_b) | extracellular | - | NONE | -
r_EX_LIPA_COLD_E: cold adapted KDO(2)-lipid (A) exchange | cold adapted KDO(2)-lipid (A) (m_lipa_cold_e) <-> cold adapted KDO(2)-lipid (A) (m_lipa_cold_b) | extracellular | - | NONE | -
r_EX_LIPA_E: KDO(2)-lipid (A) exchange | KDO(2)-lipid (A) (m_lipa_e) <-> KDO(2)-lipid (A) (m_lipa_b) | extracellular | - | NONE | -
r_EX_LYS_L_E: L-Lysine exchange | L-Lysine (m_lys_l_e) <-> L-Lysine (m_lys_l_b) | extracellular | - | NONE | -
r_EX_LYX_L_E: L-Lyxose exchange | L-Lyxose (m_lyx_l_e) <-> L-Lyxose (m_lyx_l_b) | extracellular | - | NONE | -
r_EX_MALTHX_E: Maltohexaose exchange | Maltohexaose (m_malthx_e) <-> Maltohexaose (m_malthx_b) | extracellular | - | NONE | -
r_EX_MALTPT_E: Maltopentaose exchange | Maltopentaose (m_maltpt_e) <-> Maltopentaose (m_maltpt_b) | extracellular | - | NONE | -
r_EX_MALTTR_E: Maltotriose exchange | Maltotriose (m_malttr_e) <-> Maltotriose (m_malttr_b) | extracellular | - | NONE | -
r_EX_MALTTTR_E: Maltotetraose exchange | Maltotetraose (m_maltttr_e) <-> Maltotetraose (m_maltttr_b) | extracellular | - | NONE | -
r_EX_MALT_E: Maltose exchange | Maltose (m_malt_e) <-> Maltose (m_malt_b) | extracellular | - | NONE | -
r_EX_MAL_D_E: D-Malate exchange | D-Malate (m_mal_d_e) <-> D-Malate (m_mal_d_b) | extracellular | - | NONE | -
r_EX_MAL_L_E: L-Malate exchange | L-Malate (m_mal_l_e) <-> L-Malate (m_mal_l_b) | extracellular | - | NONE | -
r_EX_MAN6P_E: D-Mannose 6-phosphate exchange | D-Mannose 6-phosphate (m_man6p_e) <-> D-Mannose 6-phosphate (m_man6p_b) | extracellular | - | NONE | -
r_EX_MANGLYC_E: 2(alpha-D-Mannosyl)-D-glycerate exchange | 2(alpha-D-Mannosyl)-D-glycerate (m_manglyc_e) <-> 2(alpha-D-Mannosyl)-D-glycerate (m_manglyc_b) | extracellular | - | NONE | -
r_EX_MAN_E: D-Mannose exchange | D-Mannose (m_man_e) <-> D-Mannose (m_man_b) | extracellular | - | NONE | -
r_EX_MELIB_E: Melibiose exchange | Melibiose (m_melib_e) <-> Melibiose (m_melib_b) | extracellular | - | NONE | -
r_EX_METSOX_R_L_E: L-methionine-R-sulfoxide exchange | L-methionine-R-sulfoxide (m_metsox_r_l_e) <-> L-methionine-R-sulfoxide (m_metsox_r_l_b) | extracellular | - | NONE | -
r_EX_METSOX_S_L_E: L-Methionine S-oxide exchange | L-Methionine Sulfoxide (m_metsox_s_l_e) <-> L-Methionine Sulfoxide (m_metsox_s_l_b) | extracellular | - | NONE | -
r_EX_MET_D_E: D-Methionine exchange | D-Methionine (m_met_d_e) <-> D-Methionine (m_met_d_b) | extracellular | - | NONE | -
r_EX_MET_L_E: L-Methionine exchange | L-Methionine (m_met_l_e) <-> L-Methionine (m_met_l_b) | extracellular | - | NONE | -
r_EX_MG2_E: Mg exchange | magnesium (m_mg2_e) <-> magnesium (m_mg2_b) | extracellular | - | NONE | -
r_EX_MINOHP_E: myo-Inositol hexakisphosphate exchange | myo-Inositol hexakisphosphate (m_minohp_e) <-> myo-Inositol hexakisphosphate (m_minohp_b) | extracellular | - | NONE | -
r_EX_MMET_E: S-Methyl-L-methionine exchange | S-Methyl-L-methionine (m_mmet_e) <-> S-Methyl-L-methionine (m_mmet_b) | extracellular | - | NONE | -
r_EX_MN2_E: Mn2+ exchange | Mn2+ (m_mn2_e) <-> Mn2+ (m_mn2_b) | extracellular | - | NONE | -
r_EX_MNL_E: D-Mannitol exchange | D-Mannitol (m_mnl_e) <-> D-Mannitol (m_mnl_b) | extracellular | - | NONE | -
r_EX_MOBD_E: Molybdate exchange | Molybdate (m_mobd_e) <-> Molybdate (m_mobd_b) | extracellular | - | NONE | -
r_EX_MSO3_E: methanesulfonate exchange | methanesulfonate (m_mso3_e) <-> methanesulfonate (m_mso3_b) | extracellular | - | NONE | -
r_EX_N2O_E: Nitrous oxide exchange | Nitrous oxide (m_n2o_e) <-> Nitrous oxide (m_n2o_b) | extracellular | - | NONE | -
r_EX_NA1_E: Sodium exchange | Sodium (m_na1_e) <-> Sodium (m_na1_b) | extracellular | - | NONE | -
r_EX_NAC_E: Nicotinate exchange | Nicotinate (m_nac_e) <-> Nicotinate (m_nac_b) | extracellular | - | NONE | -
r_EX_NH4_E: Ammonia exchange | Ammonium (m_nh4_e) <-> Ammonium (m_nh4_b) | extracellular | - | NONE | -
r_EX_NI2_E: Ni2+ exchange | nickel (m_ni2_e) <-> nickel (m_ni2_b) | extracellular | - | NONE | -
r_EX_NMN_E: NMN exchange | NMN (m_nmn_e) <-> NMN (m_nmn_b) | extracellular | - | NONE | -
r_EX_NO2_E: Nitrite exchange | Nitrite (m_no2_e) <-> Nitrite (m_no2_b) | extracellular | - | NONE | -
r_EX_NO3_E: Nitrate exchange | Nitrate (m_no3_e) <-> Nitrate (m_no3_b) | extracellular | - | NONE | -
r_EX_NO_E: Nitric oxide exchange | Nitric oxide (m_no_e) <-> Nitric oxide (m_no_b) | extracellular | - | NONE | -
r_EX_O16A4COLIPA_E: (O16 antigen)x4 core oligosaccharide lipid A exchange | (O16 antigen)x4 core oligosaccharide lipid A (m_o16a4colipa_e) <-> (O16 antigen)x4 core oligosaccharide lipid A (m_o16a4colipa_b) | extracellular | - | NONE | -
r_EX_O2S_E: Superoxide anion exchange | Superoxide anion (m_o2s_e) <-> Superoxide anion (m_o2s_b) | extracellular | - | NONE | -
r_EX_O2_E: O2 exchange | O2 (m_o2_e) <-> O2 (m_o2_b) | extracellular | - | NONE | -
r_EX_OCDCA_E: octadecanoate (n-C18:0) exchange | octadecanoate (n-C18:0) (m_ocdca_e) <-> octadecanoate (n-C18:0) (m_ocdca_b) | extracellular | - | NONE | -
r_EX_OCDCEA_E: octadecenoate (n-C18:1) exchange | octadecenoate (n-C18:1) (m_ocdcea_e) <-> octadecenoate (n-C18:1) (m_ocdcea_b) | extracellular | - | NONE | -
r_EX_OCTA_E: octanoate (n-C8:0) exchange | octanoate (n-C8:0) (m_octa_e) <-> octanoate (n-C8:0) (m_octa_b) | extracellular | - | NONE | -
r_EX_ORN_E: Ornithine exchange | Ornithine (m_orn_e) <-> Ornithine (m_orn_b) | extracellular | - | NONE | -
r_EX_OROT_E: Orotate exchange | Orotate (m_orot_e) <-> Orotate (m_orot_b) | extracellular | - | NONE | -
r_EX_PACALD_E: Phenylacetaldehyde exchange | Phenylacetaldehyde (m_pacald_e) <-> Phenylacetaldehyde (m_pacald_b) | extracellular | - | NONE | -
r_EX_PEAMN_E: Phenethylamine exchange | Phenethylamine (m_peamn_e) <-> Phenethylamine (m_peamn_b) | extracellular | - | NONE | -
r_EX_PHEME_E: Protoheme exchange | Protoheme (m_pheme_e) <-> Protoheme (m_pheme_b) | extracellular | - | NONE | -
r_EX_PHE_L_E: L-Phenylalanine exchange | L-Phenylalanine (m_phe_l_e) <-> L-Phenylalanine (m_phe_l_b) | extracellular | - | NONE | -
r_EX_PI_E: Phosphate exchange | Phosphate (m_pi_e) <-> Phosphate (m_pi_b) | extracellular | - | NONE | -
r_EX_PNTO_R_E: (R)-Pantothenate exchange | (R)-Pantothenate (m_pnto_r_e) <-> (R)-Pantothenate (m_pnto_r_b) | extracellular | - | NONE | -
r_EX_PPAL_E: Propanal exchange | Propanal (m_ppal_e) <-> Propanal (m_ppal_b) | extracellular | - | NONE | -
r_EX_PPA_E: Propionate exchange | Propionate (n-C3:0) (m_ppa_e) <-> Propionate (n-C3:0) (m_ppa_b) | extracellular | - | NONE | -
r_EX_PPPN_E: Phenylpropanoate exchange | Phenylpropanoate (m_pppn_e) <-> Phenylpropanoate (m_pppn_b) | extracellular | - | NONE | -
r_EX_PPT_E: Phosphonate exchange | Phosphonate (m_ppt_e) <-> Phosphonate (m_ppt_b) | extracellular | - | NONE | -
r_EX_PROGLY_E: L-Prolinylglycine exchange | L-Prolinylglycine (m_progly_e) <-> L-Prolinylglycine (m_progly_b) | extracellular | - | NONE | -
r_EX_PRO_L_E: L-Proline exchange | L-Proline (m_pro_l_e) <-> L-Proline (m_pro_l_b) | extracellular | - | NONE | -
r_EX_PSCLYS_E: psicoselysine exchange | psicoselysine (m_psclys_e) <-> psicoselysine (m_psclys_b) | extracellular | - | NONE | -
r_EX_PSER_L_E: O-Phospho-L-serine exchange | O-Phospho-L-serine (m_pser_l_e) <-> O-Phospho-L-serine (m_pser_l_b) | extracellular | - | NONE | -
r_EX_PTRC_E: Putrescine exchange | Putrescine (m_ptrc_e) <-> Putrescine (m_ptrc_b) | extracellular | - | NONE | -
r_EX_PYR_E: Pyruvate exchange | Pyruvate (m_pyr_e) <-> Pyruvate (m_pyr_b) | extracellular | - | NONE | -
r_EX_R5P_E: alpha-D-Ribose 5-phosphate exchange | alpha-D-Ribose 5-phosphate (m_r5p_e) <-> alpha-D-Ribose 5-phosphate (m_r5p_b) | extracellular | - | NONE | -
r_EX_RIB_D_E: D-Ribose exchange | D-Ribose (m_rib_d_e) <-> D-Ribose (m_rib_d_b) | extracellular | - | NONE | -
r_EX_RMN_E: L-Rhamnose exchange | L-Rhamnose (m_rmn_e) <-> L-Rhamnose (m_rmn_b) | extracellular | - | NONE | -
r_EX_SBT_D_E: D-Sorbitol exchange | D-Sorbitol (m_sbt_d_e) <-> D-Sorbitol (m_sbt_d_b) | extracellular | - | NONE | -
r_EX_SER_D_E: D-Serine exchange | D-Serine (m_ser_d_e) <-> D-Serine (m_ser_d_b) | extracellular | - | NONE | -
r_EX_SER_L_E: L-Serine exchange | L-Serine (m_ser_l_e) <-> L-Serine (m_ser_l_b) | extracellular | - | NONE | -
r_EX_SKM_E: Shikimate exchange | Shikimate (m_skm_e) <-> Shikimate (m_skm_b) | extracellular | - | NONE | -
r_EX_SO2_E: sulfur dioxide exchange | sulfur dioxide (m_so2_e) <-> sulfur dioxide (m_so2_b) | extracellular | - | NONE | -
r_EX_SO3_E: Sulfite exchange | Sulfite (m_so3_e) <-> Sulfite (m_so3_b) | extracellular | - | NONE | -
r_EX_SO4_E: Sulfate exchange | Sulfate (m_so4_e) <-> Sulfate (m_so4_b) | extracellular | - | NONE | -
r_EX_SPMD_E: Spermidine exchange | Spermidine (m_spmd_e) <-> Spermidine (m_spmd_b) | extracellular | - | NONE | -
r_EX_SUCC_E: Succinate exchange | Succinate (m_succ_e) <-> Succinate (m_succ_b) | extracellular | - | NONE | -
r_EX_SUCR_E: Sucrose exchange | Sucrose (m_sucr_e) <-> Sucrose (m_sucr_b) | extracellular | - | NONE | -
r_EX_SULFAC_E: sulfoacetate exchange | sulfoacetate (m_sulfac_e) <-> sulfoacetate (m_sulfac_b) | extracellular | - | NONE | -
r_EX_TARTR_L_E: L-tartrate exchange | L-tartrate (m_tartr_l_e) <-> L-tartrate (m_tartr_l_b) | extracellular | - | NONE | -
r_EX_TAUR_E: Taurine exchange | Taurine (m_taur_e) <-> Taurine (m_taur_b) | extracellular | - | NONE | -
r_EX_TCYNT_E: Thiocyanate exchange | Thiocyanate (m_tcynt_e) <-> Thiocyanate (m_tcynt_b) | extracellular | - | NONE | -
r_EX_THM_E: Thiamin exchange | Thiamin (m_thm_e) <-> Thiamin (m_thm_b) | extracellular | - | NONE | -
r_EX_THRP_E: L-Threonine O-3-phosphate exchange | L-Threonine O-3-phosphate (m_thrp_e) <-> L-Threonine O-3-phosphate (m_thrp_b) | extracellular | - | NONE | -
r_EX_THR_L_E: L-Threonine exchange | L-Threonine (m_thr_l_e) <-> L-Threonine (m_thr_l_b) | extracellular | - | NONE | -
r_EX_THYMD_E: Thymidine exchange | Thymidine (m_thymd_e) <-> Thymidine (m_thymd_b) | extracellular | - | NONE | -
r_EX_THYM_E: Thymine exchange | Thymine (m_thym_e) <-> Thymine (m_thym_b) | extracellular | - | NONE | -
r_EX_TMAO_E: Trimethylamine N-oxide exchange | Trimethylamine N-oxide (m_tmao_e) <-> Trimethylamine N-oxide (m_tmao_b) | extracellular | - | NONE | -
r_EX_TMA_E: Trimethylamine exchange | trimethylamine (m_tma_e) <-> trimethylamine (m_tma_b) | extracellular | - | NONE | -
r_EX_TRE_E: Trehalose exchange | Trehalose (m_tre_e) <-> Trehalose (m_tre_b) | extracellular | - | NONE | -
r_EX_TRP_L_E: L-Tryptophan exchange | L-Tryptophan (m_trp_l_e) <-> L-Tryptophan (m_trp_l_b) | extracellular | - | NONE | -
r_EX_TSUL_E: Thiosulfate exchange | Thiosulfate (m_tsul_e) <-> Thiosulfate (m_tsul_b) | extracellular | - | NONE | -
r_EX_TTDCA_E: tetradecanoate (n-C14:0) exchange | tetradecanoate (n-C14:0) (m_ttdca_e) <-> tetradecanoate (n-C14:0) (m_ttdca_b) | extracellular | - | NONE | -
r_EX_TTDCEA_E: tetradecenoate (n-C14:1) exchange | tetradecenoate (n-C14:1) (m_ttdcea_e) <-> tetradecenoate (n-C14:1) (m_ttdcea_b) | extracellular | - | NONE | -
r_EX_TUNGS_E: tungstate exchange | tungstate (m_tungs_e) <-> tungstate (m_tungs_b) | extracellular | - | NONE | -
r_EX_TYM_E: Tyramine exchange | Tyramine (m_tym_e) <-> Tyramine (m_tym_b) | extracellular | - | NONE | -
r_EX_TYRP_E: Phosphotyrosine exchange | Phosphotyrosine (m_tyrp_e) <-> Phosphotyrosine (m_tyrp_b) | extracellular | - | NONE | -
r_EX_TYR_L_E: L-Tyrosine exchange | L-Tyrosine (m_tyr_l_e) <-> L-Tyrosine (m_tyr_l_b) | extracellular | - | NONE | -
r_EX_UACGAM_E: UDP-N-acetyl-D-glucosamine exchange | UDP-N-acetyl-D-glucosamine (m_uacgam_e) <-> UDP-N-acetyl-D-glucosamine (m_uacgam_b) | extracellular | - | NONE | -
r_EX_UDPACGAL_E: UDP-N-acetyl-D-galactosamine exchange | UDP-N-acetyl-D-galactosamine (m_udpacgal_e) <-> UDP-N-acetyl-D-galactosamine (m_udpacgal_b) | extracellular | - | NONE | -
r_EX_UDPGAL_E: UDPgalactose exchange | UDPgalactose (m_udpgal_e) <-> UDPgalactose (m_udpgal_b) | extracellular | - | NONE | -
r_EX_UDPGLCUR_E: UDP-D-glucuronate exchange | UDP-D-glucuronate (m_udpglcur_e) <-> UDP-D-glucuronate (m_udpglcur_b) | extracellular | - | NONE | -
r_EX_UDPG_E: UDPglucose exchange | UDPglucose (m_udpg_e) <-> UDPglucose (m_udpg_b) | extracellular | - | NONE | -
r_EX_UMP_E: UMP exchange | UMP (m_ump_e) <-> UMP (m_ump_b) | extracellular | - | NONE | -
r_EX_URA_E: Uracil exchange | Uracil (m_ura_e) <-> Uracil (m_ura_b) | extracellular | - | NONE | -
r_EX_UREA_E: Urea exchange | Urea (m_urea_e) <-> Urea (m_urea_b) | extracellular | - | NONE | -
r_EX_URI_E: Uridine exchange | Uridine (m_uri_e) <-> Uridine (m_uri_b) | extracellular | - | NONE | -
r_EX_VAL_L_E: L-Valine exchange | L-Valine (m_val_l_e) <-> L-Valine (m_val_l_b) | extracellular | - | NONE | -
r_EX_XAN_E: Xanthine exchange | Xanthine (m_xan_e) <-> Xanthine (m_xan_b) | extracellular | - | NONE | -
r_EX_XMP_E: Xanthosine 5'-phosphate exchange | Xanthosine 5'-phosphate (m_xmp_e) <-> Xanthosine 5'-phosphate (m_xmp_b) | extracellular | - | NONE | -
r_EX_XTSN_E: Xanthosine exchange | Xanthosine (m_xtsn_e) <-> Xanthosine (m_xtsn_b) | extracellular | - | NONE | -
r_EX_XYLU_L_E: L-Xylulose exchange | L-Xylulose (m_xylu_l_e) <-> L-Xylulose (m_xylu_l_b) | extracellular | - | NONE | -
r_EX_XYL_D_E: D-Xylose exchange | D-Xylose (m_xyl_d_e) <-> D-Xylose (m_xyl_d_b) | extracellular | - | NONE | -
r_EX_ZN2_E: Zinc exchange | Zinc (m_zn2_e) <-> Zinc (m_zn2_b) | extracellular | - | NONE | -
r_FLDR: flavodoxin reductase (NADPH) | flavodoxin (oxidized) + H+ + NADPH -> flavodoxin (reduced) + NADP+ | cytosol | 1.18.1.2 | (ABE3212 and ABE91c) or (ABE251f and ABE3212) | -
r_FMNP: FMN phosphatase | FMN + H2O + H+ -> Phosphate + Riboflavin | cytosol | - | (ABEb3d) or (b3812) | -
r_EC_BIOMASS_IAF1260_CORE_59P81M: core biomass reaction | 0.000223 10-Formyltetrahydrofolate [cytosol] + 0.000223 2-Octaprenyl-6-hydroxyphenol [cytosol] + 0.5137 L-Alanine [cytosol] + 0.000223 S-Adenosyl-L-methionine [cytosol] + 0.2958 L-Arginine [cytosol] + 0.2411 L-Asparagine [cytosol] + 0.2411 L-Aspartate [cytosol] + 59.984 ATP [cytosol] + 0.004737 Calcium [cytosol] + 0.004737 Chloride [cytosol] + 0.000576 CoA [cytosol] + 0.003158 Co2+ [cytosol] + 0.1335 CTP [cytosol] + 0.003158 Cu2+ [cytosol] + 0.09158 L-Cysteine [cytosol] + 0.02617 dATP [cytosol] + 0.02702 dCTP [cytosol] + 0.02702 dGTP [cytosol] + 0.02617 dTTP [cytosol] + 0.000223 FAD [cytosol] + 0.007106 Fe2+ [cytosol] + 0.007106 Fe3+ [cytosol] + 0.2632 L-Glutamine [cytosol] + 0.2632 L-Glutamate [cytosol] + 0.6126 Glycine [cytosol] + 0.2151 GTP [cytosol] + 54.462 H2O [cytosol] + 0.09474 L-Histidine [cytosol] + 0.2905 L-Isoleucine [cytosol] + 0.1776 potassium [cytosol] + 0.01945 KDO(2)-lipid IV(A) [extracellular] + 0.4505 L-Leucine [cytosol] + 0.3432 L-Lysine [cytosol] + 0.1537 L-Methionine [cytosol] + 0.007895 magnesium [cytosol] + 0.000223 5,10-Methylenetetrahydrofolate [cytosol] + 0.003158 Mn2+ [cytosol] + 0.003158 Molybdate [cytosol] + 0.01389 two disacharide linked murein units, pentapeptide crosslinked tetrapeptide (A2pm->D-ala) (middle of chain) [periplasm] + 0.001831 NAD+ [cytosol] + 0.000447 NADP+ [cytosol] + 0.011843 Ammonium [cytosol] + 0.02233 phosphatidylethanolamine (dihexadecanoyl, n-C16:0) [cytosol] + 0.04148 phosphatidylethanolamine (dihexadecanoyl, n-C16:0) [periplasm] + 0.02632 phosphatidylethanolamine (dihexadec-9enoyl, n-C16:1) [cytosol] + 0.04889 phosphatidylethanolamine (dihexadec-9enoyl, n-C16:1) [periplasm] + 0.1759 L-Phenylalanine [cytosol] + 0.000223 Protoheme [cytosol] + 0.2211 L-Proline [cytosol] + 0.000223 Pyridoxal 5'-phosphate [cytosol] + 0.000223 Riboflavin [cytosol] + 0.2158 L-Serine [cytosol] + 0.000223 Siroheme [cytosol] + 0.003948 Sulfate [cytosol] + 0.000223 5,6,7,8-Tetrahydrofolate [cytosol] + 0.000223 Thiamine diphosphate [cytosol] + 0.2537 L-Threonine [cytosol] + 0.05684 L-Tryptophan [cytosol] + 0.1379 L-Tyrosine [cytosol] + 5.5e-05 Undecaprenyl diphosphate [cytosol] + 0.1441 UTP [cytosol] + 0.4232 L-Valine [cytosol] + 0.003158 Zinc [cytosol] -> 59.81 ADP [cytosol] + 59.81 H+ [cytosol] + 59.806 Phosphate [cytosol] + 0.7739 Diphosphate [cytosol] | several | - | NONE | -
r_FUCSYN: fucose synthetase | GDP-4-dehydro-6-deoxy-D-mannose + NADPH -> GDP-L-fucose + NADP+ | cytosol | - | ABH6f63 | -
r_GALAMDA: Galactosamine-6-phosphate deaminase | galactosamine-6-P + H2O -> Ammonium + D-Tagatose 6-phosphate | cytosol | - | ABE284d | -
r_GRXR: glutaredoxin reductase | glutaredoxin (oxidized) + 2 Reduced glutathione -> glutaredoxin (reduced) + Oxidized glutathione | cytosol | 1.8.4.2 | (ABE2e19) or (ABEb4d) or (ABE1597) or (ABEe1f) | -
r_GST: glutathione S-transferase | 1-chloro-2,4-dinitrobenzene + Reduced glutathione <-> 2,4-dinitrophenyl-S-glutathione + H+ + hydrochloric acid | cytosol | - | (ABE1561) or (ABE1da9) or (ABE1db0) | -
r_HCO3E: HCO3 equilibration reaction | CO2 + H2O <-> H+ + Bicarbonate | cytosol | 4.2.1.1 | (ABE493) or (ABE1ba) | -
r_N5GLMT: N5-glutamine methyltransferase | S-Adenosyl-L-methionine + L-Glutamine -> S-Adenosyl-L-homocysteine + H+ + N5-methyl-L-glutamine | cytosol | - | ABE1e0f | -
r_OXAMTC: oxamate transcarbamoylase | Oxalureate + Phosphate -> Carbamoyl phosphate + Oxamate | cytosol | 2.1.3.5 | NONE | -
r_DM_OXAM: Sink needed to allow oxamate to leave system | Oxamate [cytosol] -> Oxamate [extracellular] | several | - | NONE | -
r_PPTHPP: Phosphonate hydrogenase (periplasm) | H2O + Phosphonate -> H2 + Phosphate | periplasm | - | ABE530 | -
r_RAC: retro-aldol cleavage | 2-keto-3-deoxy-L-rhamnonate (KDR) <-> D-Lactaldehyde + Pyruvate | cytosol | - | ABE1d07 | -
r_SELNPS: Selenophosphate synthase | ATP + H2O + Selenide -> AMP + Phosphate + Selenophosphate | cytosol | 2.7.9.3 | ABE16f0 | -
r_SHCHCS: (1R,6R)-2-succinyl-6-hydroxy-2,4-cyclohexadiene-1-carboxylate synthase | 2-succinyl-5-enolpyruvyl-6-hydroxy-3-cyclohexene-1-carboxylate -> H+ + Pyruvate + (1R,6R)-6-hydroxy-2-succinylcyclohexa-2,4-diene-1-carboxylate | cytosol | - | ABE1d36 | -
r_SPODM: superoxide dismutase | 2 H+ + 2 Superoxide anion -> Hydrogen peroxide + O2 | cytosol | 1.15.1.1 | (ABE31d9) or (ABE15a1) | -
r_SPODMPP: superoxide dismutase | 2 H+ + 2 Superoxide anion -> Hydrogen peroxide + O2 | periplasm | 1.15.1.1 | ABE1581 | -
r_THIORDXI: hydrogen peroxide reductase (thioredoxin) | Hydrogen peroxide + Reduced thioredoxin -> 2 H2O + Oxidized thioredoxin | cytosol | - | (ABE1feb and ABE2135) or (ABE1feb and ABE3045) | -
r_URIC: uricase | 2 H2O + O2 + Urate -> Allantoin + CO2 + Hydrogen peroxide | cytosol | 1.7.3.3 | NONE | -
r_FORCOAT: formyl-CoA transferase | formyl-CoA + oxalate -> Formate + oxalyl-CoA | cytosol | - | ABE1e94 | -
r_OXCOAC: oxalyl-CoA carboxylase | H+ + oxalyl-CoA <-> CO2 + formyl-CoA | cytosol | - | ABE1e92 | -